One subsystem of EMBL GEMs Lactobacillus fermentum IFO 3956, a genome-scale metabolic model of Lactobacillus fermentum IFO 3956: 57 reactions and 36 genes.
The model file names no subsystems; reactions are grouped by the subsystem or pathway that their identifiers have in BiGG, VMH, KEGG or MetaCyc, so a group may be only a fragment of its pathway.

reaction | equation | compartment | EC | gene rule | PMID
Adenine deaminase | Adenine + H+ + H2O => Hypoxanthine + Ammonium | cytosol | 3.5.4.2 | WP_041807947.1 | -
Hypoxanthine phosphoribosyltransferase (Hypoxanthine) | Hypoxanthine + 5-Phospho-alpha-D-ribose 1-diphosphate => IMP + Diphosphate | cytosol | 2.4.2.8 | hpt [WP_003684053_1] | -
Adenylate kinase | AMP + ATP <=> 2 ADP | cytosol | 2.7.4.3 | WP_003681605.1 | -
Adenosine kinase | Adenosine + ATP => ADP + AMP + H+ | cytosol | 2.7.1.74 | FA028_RS03225 [WP_003681522_1] | -
ADPribose diphosphatase | ADPribose + H2O => AMP + 2 H+ + Alpha-D-Ribose 5-phosphate | cytosol | 3.6.1.13 | FA028_RS02940 [WP_003681411_1] or FA028_RS08140 [WP_003682114_1] or FA028_RS05210 [WP_003683293_1] or WP_012391521.1 | -
Adenine phosphoribosyltransferase | Adenine + 5-Phospho-alpha-D-ribose 1-diphosphate => AMP + Diphosphate | cytosol | 2.4.2.8 | WP_003682042.1 or purR [WP_003683990_1] or WP_003684874.1 | -
ATP amine hydrolysis (spontaneous) | ATP + H+ + H2O => ITP + Ammonium | cytosol | 3.5.4.18 | none (spontaneous) | -
Nucleoside-triphosphatase (ITP) | H2O + ITP => H+ + IDP + Phosphate | cytosol | 3.6.1.5 | WP_012391448.1 | -
Nucleoside triphosphate pyrophosphorylase (itp) | H2O + ITP => H+ + IMP + Diphosphate | cytosol | 3.6.1.8 | WP_012390978.1 | -
Cytosine deaminase | Cytosine + H+ + H2O => Ammonium + Uracil | cytosol | 3.5.4.1 | tadA [WP_004562759_1] or WP_012391211.1 | -
Deoxyuridine phosphorylase | Deoxyuridine + Phosphate <=> 2-Deoxy-D-ribose 1-phosphate + Uracil | cytosol | 2.4.2.4 | - | -
Purine-nucleoside phosphorylase (Deoxyguanosine) | Deoxyguanosine + Phosphate <=> 2-Deoxy-D-ribose 1-phosphate + Guanine | cytosol | 2.4.2.4 | - | -
Guanine phosphoribosyltransferase | Guanine + 5-Phospho-alpha-D-ribose 1-diphosphate => GMP + Diphosphate | cytosol | 2.4.2.8 | WP_003682042.1 or purR [WP_003683990_1] or hpt [WP_003684053_1] | -
Guanylate kinase (GMP:ATP) | ATP + GMP <=> ADP + GDP | cytosol | 2.7.4.8 | FA028_RS02545 [WP_003681268_1] or gmk [WP_003683827_1] | -
Uracil phosphoribosyltransferase | 5-Phospho-alpha-D-ribose 1-diphosphate + Uracil => Diphosphate + UMP | cytosol | 2.4.2.9 | upp [WP_003682736_1] or WP_003685686.1 | -
UMP kinase | ATP + UMP <=> ADP + UDP | cytosol | 2.7.4.4 | pyrH [WP_003681954_1] or WP_003684936.1 | -
ATP:cytidine 5'-phosphotransferase | ATP + Cytidine => ADP + CMP + H+ | cytosol | 2.7.1.48 | WP_012391468.1 | -
Cytidine kinase (GTP) | Cytidine + GTP => CMP + GDP + H+ | cytosol | 2.7.1.48 | WP_012391468.1 | -
Cytidylate kinase (CMP) | ATP + CMP <=> ADP + CDP | cytosol | 2.7.4.25 | WP_003684936.1 | -
Nucleoside-diphosphate kinase (ATP:CDP) | ATP + CDP <=> ADP + CTP | cytosol | 2.7.4.6 | WP_012391281.1 | -
Nucleoside-triphosphatase (CTP) | CTP + H2O => CDP + H+ + Phosphate | cytosol | 3.6.1.5 | WP_012391448.1 | -
Ribonucleoside-diphosphate reductase (CDP) | CDP + Reduced thioredoxin => DCDP + H2O + Oxidized thioredoxin | cytosol | 1.17.4.1 | trxA [WP_003681362_1] or (WP_004563326.1 and WP_012391705.1) | -
Cytidylate kinase (dCMP) | ATP + DCMP <=> ADP + DCDP | cytosol | 2.7.4.25 | WP_003684936.1 | -
Nucleoside-diphosphate kinase (ATP:dCDP) | ATP + DCDP <=> ADP + DCTP | cytosol | 2.7.4.6 | WP_012391281.1 | -
Nucleoside triphosphate pyrophosphorylase (dctp) | DCTP + H2O => DCMP + H+ + Diphosphate | cytosol | 3.6.1.65 | FA028_RS05210 [WP_003683293_1] or WP_012391667.1 | -
Nucleoside triphosphate pyrophosphorylase (ctp) | CTP + H2O => CMP + H+ + Diphosphate | cytosol | 3.6.1.8 | FA028_RS05210 [WP_003683293_1] or WP_012391667.1 | -
Ribonucleoside triphosphate reductase  CTP | CTP + Reduced thioredoxin => DCTP + H2O + Oxidized thioredoxin | cytosol | 1.17.4.2 | WP_041807991.1 | -
Deoxyguanylate kinase (dGMP:ATP) | ATP + DGMP <=> ADP + DGDP | cytosol | 2.7.4.8 | FA028_RS02545 [WP_003681268_1] or gmk [WP_003683827_1] | -
Nucleoside-diphosphate kinase (ATP:dGDP) | ATP + DGDP <=> ADP + DGTP | cytosol | 2.7.4.6 | WP_012391281.1 | -
Deoxyuridine kinase (ATP:Deoxyuridine) | ATP + Deoxyuridine => ADP + DUMP + H+ | cytosol | 2.7.1.21 | FA028_RS08945 [WP_012390912_1] | -
Thymidylate synthase | DUMP + 5,10-Methylenetetrahydrofolate => 7,8-Dihydrofolate + DTMP | cytosol | 2.1.1.45 | FA028_RS06715 [WP_003683168_1] | -
DTMP kinase | ATP + DTMP <=> ADP + DTDP | cytosol | 2.7.4.9 | tmk [WP_004562764_1] | -
Nucleoside-diphosphate kinase (ATP:dTDP) | ATP + DTDP <=> ADP + DTTP | cytosol | 2.7.4.6 | WP_012391281.1 | -
Uridylate kinase (dUMP) | ATP + DUMP <=> ADP + DUDP | cytosol | 2.7.4.9 | pyrH [WP_003681954_1] or WP_003684936.1 or tmk [WP_004562764_1] | -
Nucleoside-diphosphate kinase (ATP:dUDP) | ATP + DUDP <=> ADP + DUTP | cytosol | 2.7.4.6 | WP_012391281.1 | -
DUTP diphosphatase | DUTP + H2O => DUMP + H+ + Diphosphate | cytosol | 3.6.1.23 | FA028_RS00205 [WP_004563338_1] | -
GTP amine hydrolysis (spontaneous) | GTP + H+ + H2O => Ammonium + XTP | cytosol | - | none (spontaneous) | -
Nucleoside triphosphate pyrophosphorylase (xtp) | H2O + XTP => H+ + Diphosphate + Xanthosine 5'-phosphate | cytosol | 3.6.1.66 | WP_012390978.1 | -
Nucleoside-diphosphate kinase (ATP:GDP) | ATP + GDP <=> ADP + GTP | cytosol | 2.7.4.6 | WP_012391281.1 | -
Nucleoside-diphosphate kinase (ATP:UDP) | ATP + UDP <=> ADP + UTP | cytosol | 2.7.4.6 | WP_012391281.1 | -
Ribonucleoside triphosphate reductase  UTP | Reduced thioredoxin + UTP => DUTP + H2O + Oxidized thioredoxin | cytosol | 1.17.4.2 | WP_041807991.1 | -
Nicotinate-nucleotide adenylyltransferase | ATP + H+ + Nicotinate D-ribonucleotide <=> Deamino-NAD+ + Diphosphate | cytosol | 2.7.7.18 | WP_003683717.1 | -
5'-nucleotidase (dGMP) | DGMP + H2O => Deoxyguanosine + Phosphate | cytosol | 3.1.3.89 | - | -
Nucleoside-triphosphatase (GTP) | GTP + H2O => GDP + H+ + Phosphate | cytosol | 3.6.5.6 | WP_012391448.1 | -
Ribonucleoside-diphosphate reductase (ADP) | ADP + Reduced thioredoxin => DADP + H2O + Oxidized thioredoxin | cytosol | 1.17.4.1 | trxA [WP_003681362_1] | -
Deoxyadenylate kinase | ATP + DAMP <=> ADP + DADP | cytosol | 2.7.4.3 | WP_003681605.1 or WP_012391197.1 | -
Nucleoside-diphosphate kinase (ATP:dADP) | ATP + DADP <=> ADP + DATP | cytosol | 2.7.4.6 | WP_012391281.1 | -
Nucleoside triphosphate pyrophosphorylase (datp) | DATP + H2O => DAMP + H+ + Diphosphate | cytosol | 3.6.1.19 | WP_015639519.1 | -
Ribonucleoside-diphosphate reductase (GDP) | GDP + Reduced thioredoxin => DGDP + H2O + Oxidized thioredoxin | cytosol | 1.17.4.1 | trxA [WP_003681362_1] or (WP_004563326.1 and WP_012391705.1) | -
Ribonucleoside-diphosphate reductase (UDP) | Reduced thioredoxin + UDP => DUDP + H2O + Oxidized thioredoxin | cytosol | 1.17.4.1 | trxA [WP_003681362_1] | -
Ribonucleoside triphosphate reductase  ATP | ATP + Reduced thioredoxin => DATP + H2O + Oxidized thioredoxin | cytosol | 1.17.4.2 | WP_041807991.1 | -
Ribonucleoside triphosphate reductase  GTP | GTP + Reduced thioredoxin => DGTP + H2O + Oxidized thioredoxin | cytosol | 1.17.4.2 | WP_041807991.1 | -
Thymidine kinase (ATP:thymidine) | ATP + Thymidine => ADP + DTMP + H+ | cytosol | 2.7.1.21 | FA028_RS08945 [WP_012390912_1] | -
Uridine kinase  ATPUridine | ATP + Uridine => ADP + H+ + UMP | cytosol | 2.7.1.48 | WP_012391468.1 | -
Uridine kinase (GTP:Uridine) | GTP + Uridine => GDP + H+ + UMP | cytosol | 2.7.1.48 | WP_012391468.1 | -
Xanthine dehydrogenase | H2O + Nicotinamide adenine dinucleotide + Xanthine => H+ + Nicotinamide adenine dinucleotide - reduced + Urate | cytosol | 1.17.1.4 | - | -
Xanthine phosphoribosyltransferase | 5-Phospho-alpha-D-ribose 1-diphosphate + Xanthine => Diphosphate + Xanthosine 5'-phosphate | cytosol | 2.4.2.8 | purR [WP_003683990_1] or WP_012391584.1 | -

Genes: WP_041807947.1, WP_003681605.1, FA028_RS03225, FA028_RS02940, FA028_RS08140, FA028_RS05210, WP_012391521.1, WP_003682042.1, purR, WP_003684874.1, tadA, WP_012391211.1, WP_012391468.1, WP_003684936.1, WP_012391197.1, FA028_RS02545, gmk, tmk, FA028_RS08945, FA028_RS00205, hpt, WP_012391281.1, WP_003683717.1, WP_012391448.1, WP_012390978.1, WP_012391667.1, WP_015639519.1, trxA, WP_004563326.1, WP_012391705.1, WP_041807991.1, FA028_RS06715, pyrH, upp, WP_003685686.1, WP_012391584.1

Subsystem: Nucleotide Salvage Pathway